Rhodopseudomonas_palustris_CGA009 (jacksoncomes/CGA009_PHA_Modeling), a genome-scale metabolic model of Rhodopseudomonas palustris CGA009: subsystems with one or two reactions

1. 3-Oxopropanoate:NADP+ oxidoreductase (decarboxylating, CoA-acetylating), EC 1.2.1.18
   CoA + NADP + 3-Oxopropanoate => Acetyl-CoA + CO2 + NADPH  (cytosol)
   Genes: RPA3450
2. 3-OxopropanoateNAD+ oxidoreductase (decarboxylating,, EC 1.2.1.18
   CoA + NAD + 3-Oxopropanoate => Acetyl-CoA + CO2 + NADH  (cytosol)
   Genes: RPA3450
Subsystem: Inositol metabolism

1. reduced ferredoxin:acetylene oxidoreductase (ATP-hydrolysing), EC 1.18.6.1
   Acetylene + ATP + H + H2O + Reduced ferredoxin => ADP + Ethylene + Oxidized ferredoxin + Orthophosphate  (cytosol)
   Genes: (RPA1376 and RPA1378 and RPA1379 and RPA1380 and RPA1436 and RPA1437 and RPA1438 and RPA4619 and RPA4620) or (RPA1376 and RPA1378 and RPA1379 and RPA1380 and RPA1436 and RPA1437 and RPA4618 and RPA4619 and RPA4620) or (RPA1376 and RPA1378 and RPA1379 and RPA1435 and RPA1436 and RPA1437 and RPA1438 and RPA4619 and RPA4620) or (RPA1376 and RPA1378 and RPA1379 and RPA1435 and RPA1436 and RPA1437 and RPA4618 and RPA4619 and RPA4620)
Subsystem: Chloroalkane and chloroalkene degradation

1. Ferrocytochrome-c:oxygen oxidoreductase, EC 1.9.3.1, 1.7.2.1
   4 Ferrocytochromec [cytosol] + 8 H [cytosol] + Oxygen [cytosol] => 4 Ferricytochromec [cytosol] + 2 H2O [cytosol] + 4 H [periplasm]
   Genes: (RPA0016 and RPA0017 and RPA0018 and RPA0019) or (RPA0831 and RPA0832 and RPA0836) or (RPA3306 and RPA4145) Closed in the default model.
Subsystem: oxidative phosphorylation

1. beta-alanine:2-oxoglutarate aminotransferase, EC 2.6.1.19
   2-Oxoglutarate + beta-Alanine <=> L-Glutamate + 3-Oxopropanoate  (cytosol)
   Genes: RPA2323
2. malonyl-CoA carboxy-lyase (acetyl-CoA-forming), EC 4.1.1.9
   Malonyl-CoA => Acetyl-CoA + CO2  (cytosol)
   Genes: RPA0560
Subsystem: Beta-Alanine metabolism

1. (S)-3-Hydroxy-3-methylglutaryl-CoA acetoacetate-lyase, EC 4.1.3.4
   (S)-3-Hydroxy-3-methylglutaryl-CoA <=> Acetoacetate + Acetyl-CoA + H  (cytosol)
   Genes: RPA2540
2. (R)-3-HydroxybutanoateNAD+ oxidoreductase, EC 1.1.1.30
   NAD + (R)-3-Hydroxybutanoate <=> Acetoacetate + H + NADH  (cytosol)
   Genes: RPA4206
Subsystem: Synthesis and degradation of ketone bodies

1. L-Lysine 2,3-aminomutase, EC 5.4.3.2
   L-Lysine <=> (3S)-3,6-Diaminohexanoate  (cytosol)
   Genes: RPA2515
2. 6-Amino-2-oxohexanoate cyclation
   2-Oxo-6-aminocaproate => 1,2-Didehydropiperidine-2-carboxylate + H + H2O  (cytosol)
Subsystem: Lysine degradation

1. UDP-N-acetylmuramateL-alanine ligase (ADP-forming), EC 6.3.2.8
   L-Alanine + ATP + UDP-N-acetylmuramate => ADP + H + Orthophosphate + UDP-N-acetylmuramoyl-L-alanine  (cytosol)
   Genes: RPA3529
2. UDP-N-acetylmuramoyl-L-alanineD-glutamate ligase(ADP-forming), EC 6.3.2.9
   ATP + D-Glutamate + UDP-N-acetylmuramoyl-L-alanine => ADP + H + Orthophosphate + UDP-N-acetylmuramoyl-L-alanyl-D-glutamate  (cytosol)
   Genes: RPA3532
Subsystem: D-Glutamine and D-glutamate metabolism

1. (R)-Pantoatebeta-alanine ligase (AMP-forming), EC 6.3.2.1
   beta-Alanine + ATP + (R)-Pantoate <=> AMP + H + Pantothenate + Diphosphate  (cytosol)
   Genes: RPA3155
Subsystem: beta-Alanine metabolism

1. CDPglucose 4,6-hydro-lyase, EC 4.2.1.45
   CDP-glucose => CDP-4-dehydro-6-deoxy-D-glucose + H2O  (cytosol)
   Genes: RPA4049
Subsystem: Amino sugar and nucleotide sugar metabolism

1. Farnesyl diphosphateIsopentenyl diphosphate farnesyl transferase, EC 2.5.1.-
   trans,trans-Farnesyldiphosphate + H + Isopentenyldiphosphate => trans,trans,cis-Geranylgeranyldiphosphate + Diphosphate  (cytosol)
   Genes: RPA2918
2. di-trans,poly-cis-Decaprenyl-diphosphateisopentenyl-diphosphate, EC 2.5.1.31
   trans,trans,cis-Geranylgeranyldiphosphate + 7 Isopentenyldiphosphate => H + 7 Diphosphate + di-trans,poly-cis-Undecaprenyldiphosphate  (cytosol)
   Genes: RPA2918
Subsystem: Terpenoid biosynthesis

1. Catecholoxygen 1,2-oxidoreductase(decyclizing), EC 1.13.11.1
   Catechol + Oxygen => cis,cis-2,4-Hexadienedioic acid + 2 H  (cytosol)
   Genes: RPA2149
2. 2,5-Dihydro-5-oxofuran-2-acetate lyase (decyclizing), EC 5.5.1.1
   2-Hydroxymuconatesemialdehyde <=> cis,cis-2,4-Hexadienedioic acid + H  (cytosol)
   Genes: RPA3964
Subsystem: Benzoate degradation via hydroxylation

1. salicylate,NADHoxygen oxidoreductase (1-hydroxylating,, EC 1.14.13.1
   2 H + NADH + Oxygen + Salicylate => Catechol + CO2 + H2O + NAD  (cytosol)
   Genes: RPA3433
2. rxn03906, EC 1.14.13.1
   1-Hydroxy-2-naphthoate + 2 H + NADH + Oxygen => 1,2-Naphthalenediol + CO2 + H2O + NAD  (cytosol)
   Genes: RPA3433
Subsystem: Naphthalene and anthracene degradation

1. D-Alanine2-oxoglutarate aminotransferase, EC 2.6.1.21
   2-Oxoglutarate + D-Alanine <=> D-Glutamate + Pyruvate  (cytosol)
   Genes: RPA2596
2. D-AlanineD-Alanine ligase (ADP-forming), EC 6.3.2.4
   2 D-Alanine + ATP => ADP + D-Alanyl-D-alanine + H + Orthophosphate  (cytosol)
   Genes: RPA3525
Subsystem: D-Alanine metabolism

1. myo-Inositol 1-phosphate phosphahydrolase, EC 3.1.3.25
   H2O + Inositol1-phosphate => myo-Inositol + Orthophosphate  (cytosol)
   Genes: (RPA0904) or (RPA0937) or (RPA1156)
Subsystem: Streptomycin biosynthesis

1. myo-Inositol 4-phosphate phosphahydrolase, EC 3.1.3.25
   H2O + Inositol 4-phosphate => myo-Inositol + Orthophosphate  (cytosol)
   Genes: (RPA0904) or (RPA0937) or (RPA1156)
2. 1D-myo-Inositol 3-phosphate phosphahydrolase, EC 3.1.3.25
   H2O + L-myo-Inositol 1-phosphate => myo-Inositol + Orthophosphate  (cytosol)
   Genes: (RPA0904) or (RPA0937) or (RPA1156)
Subsystem: Inositol phosphate metabolism

1. 2-Aminoadipate 6-semialdehyde
   L-Allysine => H + H2O + (S)-2,3,4,5-Tetrahydropyridine-2-carboxylate  (cytosol)
Subsystem: Lysine Degradation

1. AMID5, EC 3.5.1.4
   Acrylamide + H + H2O => NH3 + Vinylformic acid  (cytosol)
   Genes: (RPA1700) or (RPA1734) or (RPA3440) or (RPA3628)
Subsystem: Styrene degradation

1. aldehyde dehydrogenase (aminoacetaldehyde, NAD)
   Aminoacetaldehyde + H2O + NAD <=> Glycine + 2 H + NADH  (cytosol)
   Genes: (RPA1206) or (RPA2153)
Subsystem: glycine, serine and threonine metabolism